Threonine and Lysine Metabolism in an organism or community that the file does not name
Subsystem of MegaModel for ASV00082;seqs=402005;samples=650 from 1 members (ModelSEED/MicrobiomeNotebooks), a genome-scale metabolic model of an organism or community that the file does not name. It holds 8 reactions and 10 genes.
The model file names no subsystems; reactions are grouped by the subsystem or pathway that their identifiers have in BiGG, VMH, KEGG or MetaCyc, so a group may be only a fragment of its pathway.

1. diaminopimelate epimerase, EC 5.1.1.7
   LL-2,6-Diaminoheptanedioate <=> meso-2,6-Diaminoheptanedioate  (cytosol)
   Genes: BN3261_RS15735

2. diaminopimelate decarboxylase, EC 4.1.1.20
   meso-2,6-Diaminoheptanedioate + H+ => L-lysine + CO2  (cytosol)
   Genes: BN3261_RS07635

3. lysine decarboxylase, EC 4.1.1.18
   H+ + L-lysine => 1,5-Diaminopentane + CO2  (cytosol)
   Genes: BN3261_RS03765 or BN3261_RS13305

4. homoserine dehydrogenase (NADPH), EC 1.1.1.3
   L-homoserine + NADP+ <=> L-Aspartate 4-semialdehyde + H+ + NADPH  (cytosol)
   Genes: BN3261_RS02230 or BN3261_RS15170

5. aspartate-semialdehyde dehydrogenase, EC 1.2.1.11
   L-Aspartate 4-semialdehyde + NADP+ + phosphate <=> 4-Phospho-L-aspartate + H+ + NADPH  (cytosol)
   Genes: BN3261_RS11565

6. homoserine kinase, EC 2.7.1.39
   ATP + L-homoserine => O-phosphonato-L-homoserine(2-) + ADP + H+  (cytosol)
   Genes: BN3261_RS04770

7. Threonine Synthase, EC 4.2.3.1
   H2O + O-phosphonato-L-homoserine(2-) => phosphate + L-threonine  (cytosol)
   Genes: BN3261_RS12005

8. succinyldiaminopimelate transaminase, EC 2.6.1.17
   N-Succinyl-LL-2,6-diaminoheptanedioate + 2-Oxoglutarate <=> N-Succinyl-2-L-amino-6-oxoheptanedioate + L-glutamate  (cytosol)
   Genes: BN3261_RS16575

Genes: BN3261_RS11565, BN3261_RS07635, BN3261_RS15735, BN3261_RS02230, BN3261_RS15170, BN3261_RS04770, BN3261_RS03765, BN3261_RS13305, BN3261_RS16575, BN3261_RS12005